One subsystem of AGORA2 Providencia stuartii ATCC 25827, a genome-scale metabolic model of Providencia stuartii ATCC 25827, version 2.01: 184 reactions and 108 genes.
Reactions are grouped by the subsystem they have in other AGORA2 strains.

1. Demand for ATP, Cytosolic
   ATP + H2O -> ADP + H+ + phosphate  (cytoplasm)

2. DNA replication
   -> DNA replication  (cytoplasm)
   Genes: 471874.6.peg.1108 or 471874.6.peg.1880 or 471874.6.peg.2026 or 471874.6.peg.2108 or 471874.6.peg.2226 or 471874.6.peg.2333 or 471874.6.peg.2674 or 471874.6.peg.3024 or (471874.6.peg.3152 and 471874.6.peg.3154 and 471874.6.peg.3155 and 471874.6.peg.3508 and 471874.6.peg.3509) or 471874.6.peg.3282 or (471874.6.peg.3311 and 471874.6.peg.49) or 471874.6.peg.3530 or (471874.6.peg.369 and 471874.6.peg.726) or 471874.6.peg.387 or 471874.6.peg.429

3. Protein biosynthesis
   -> Protein biosynthesis  (cytoplasm)
   Genes: 471874.6.peg.115 and 471874.6.peg.116 and 471874.6.peg.131 and 471874.6.peg.1433 and 471874.6.peg.1436 and 471874.6.peg.1437 and 471874.6.peg.1438 and 471874.6.peg.1439 and 471874.6.peg.1498 and 471874.6.peg.1605 and 471874.6.peg.1614 and 471874.6.peg.188 and 471874.6.peg.2119 and 471874.6.peg.2328 and 471874.6.peg.2354 and 471874.6.peg.2455 and 471874.6.peg.246 and 471874.6.peg.2643 and 471874.6.peg.2875 and 471874.6.peg.3032 and 471874.6.peg.3033 and 471874.6.peg.3094 and 471874.6.peg.3095 and 471874.6.peg.3146 and 471874.6.peg.3147 and 471874.6.peg.3156 and 471874.6.peg.3200 and 471874.6.peg.3201 and 471874.6.peg.3310 and 471874.6.peg.3383 and 471874.6.peg.3384 and 471874.6.peg.3385 and 471874.6.peg.3429 and 471874.6.peg.3432 and 471874.6.peg.3529 and 471874.6.peg.3595 and 471874.6.peg.3596 and 471874.6.peg.3945 and 471874.6.peg.3951 and 471874.6.peg.3953 and 471874.6.peg.3954 and 471874.6.peg.3955 and 471874.6.peg.3956 and 471874.6.peg.3958 and 471874.6.peg.3959 and 471874.6.peg.3960 and 471874.6.peg.3961 and 471874.6.peg.3962 and 471874.6.peg.3963 and 471874.6.peg.3964 and 471874.6.peg.3965 and 471874.6.peg.3966 and 471874.6.peg.3967 and 471874.6.peg.3968 and 471874.6.peg.3969 and 471874.6.peg.3970 and 471874.6.peg.3971 and 471874.6.peg.3972 and 471874.6.peg.3973 and 471874.6.peg.3974 and 471874.6.peg.3975 and 471874.6.peg.3976 and 471874.6.peg.3977 and 471874.6.peg.3978 and 471874.6.peg.4075 and 471874.6.peg.4078 and 471874.6.peg.416 and 471874.6.peg.426 and 471874.6.peg.444 and 471874.6.peg.728 and 471874.6.peg.84 and 471874.6.peg.86 and 471874.6.peg.87 and 471874.6.peg.880 and 471874.6.peg.955 and 471874.6.peg.999

4. RNA transcription
   -> RNA transcription  (cytoplasm)
   Genes: 471874.6.peg.127 and 471874.6.peg.2293 and 471874.6.peg.2396 and 471874.6.peg.3157 and 471874.6.peg.3227 and 471874.6.peg.3386 and 471874.6.peg.3387 and 471874.6.peg.3430 and 471874.6.peg.3524 and 471874.6.peg.3531 and 471874.6.peg.3952

Boundary reactions, cytoplasm, leaves the system: 4-Hydroxy-benzyl alcohol; 5-deoxyribose; S-Adenosyl-4-methylthio-2-oxobutanoate; Sodium; Biotin; cardiolipin (tetratetradecanoyl, n-C14:0); cardiolipin (tetrahexadecanoyl, n-C16:0); cardiolipin (tetraoctadecanoyl, n-C18:0); cardiolipin (14-methyl-pentadecanoyl, iso-C16); 5-Deoxyadenosine; KDO(2)-lipid IV(A) with laurate; teichuronic acid (GlcA + GalNac, 45 repeating unit); [ThiS protein].

Boundary reactions, cytoplasm, both ways: 4,5-dihydroxy-2,3-pentanedione; Produced biomass; Sulfur; Thiocarboxy-[ThiS protein].

Boundary reactions, extracellular, both ways: 2-Demethylmenaquinone 8; (3,4-dihydroxyphenyl)acetate; L-dopa; 3-Hydroxyphenylacetate; Citrate-Mg; L-cysteate(1-); Acetate; Acetaldehyde; N-acetyl-D-glucosamine; Adenosine; Adenosylcobalamin; 2-Oxoglutarate; D-alanine; L-alanine; L-alanyl-L-aspartate; L-alanyl-L-glutamine; L-alanyl-L-glutamate; L-alanylglycine; L-alanyl-L-histidine; L-alanyl-L-leucine; L-alanyl-L-threonine; Allantoin; L-arabinose; L-arginine; Arsenobetaine; arsenite; arsenate; L-aspartate; Biotin; butanesulfonate; benzoate; Benzamide; calcium(2+); Cob(I)alamin; Cob(II)alamin; Cadmium; L-cysteinylglycine; Choline; Citrate; Chloride; Carbon dioxide; Co2+; cytosine; Cu2+; Cytidine; 2-deoxyadenosine; Deoxycytidine; Gemcitabine; 2,2-Difluorodeoxyuridine; Deoxyguanosine; Deoxyinosine; Dimethyl sulfide; Dimethyl sulfoxide; Dopamine; 2-deoxy-D-ribose; Deoxyuridine; ethanesulfonate; Ethanol; Fe2+; Fe3+; Formate; Fumarate; D-Galactose; D-Galactonate; galactitol; D-Galacturonate; D-glucose; D-glucuronate; L-glutamate; Glycine; Glycyl-L-asparagine; Glycyl-L-aspartate; glycine betaine; Glycerol; Glycerol 3-phosphate; Gly-Cys; Glycyl-L-glutamine; Glycyl-L-glutamate; Glycylleucine; Glycyl-L-methionine; Glycylphenylalanine; Glycylproline; Glycyl-L-tyrosine; proton; Water; Hexadecanoate (n-C16:0); hexanesulfonate; Hg2+; L-histidine; Hypoxanthine; L-isoleucine; Indole; Inosine; Isethionic acid; potassium; D-lactate; L-leucine; L-lysine; L-malate; Maltose; D-Mannose; methanol; D-Methionine; L-methionine; L-methionyl-L-alanine; L-Methionine Sulfoxide; magnesium; Mn2+; 3-(n-Morpholino)Propanesulfonic Acid; Menaquinone 8; methanesulfonate; Sodium; Ammonium; NMN; Nitrite; Nitrate; O2; octadecanoate (n-C18:0); Ornithine; oxalate(2-); Lead; p-Cresol; L-phenylalanine; keto-phenylpyruvate; hydrogenphosphate; Pimelate; (R)-Pantothenate; Propionate; Diphosphate; Phenylpropanoate; L-proline; Putrescine; Pyridoxamine; Pyridoxal; Pyridoxine; R406; R788 (Fostamatinib); D-ribose; D-serine; L-serine; sulfate; Spermidine; Succinate; sulfoacetate; Taurine; Tetrathionate; Thiamin; Thymidine; trimethylamine; Trimethylamine N-oxide.

Boundary reactions, extracellular, both ways: Trehalose; L-tryptophan; thiosulfate(2-); tetradecanoate (n-C14:0); L-tyrosine; uracil; Urea; Uridine; L-valine; Xanthine; xanthosine; aldehydo-D-xylose; Zinc.

Genes: 471874.6.peg.1108, 471874.6.peg.1880, 471874.6.peg.2026, 471874.6.peg.2108, 471874.6.peg.2226, 471874.6.peg.2333, 471874.6.peg.2674, 471874.6.peg.3024, 471874.6.peg.3152, 471874.6.peg.3154, 471874.6.peg.3155, 471874.6.peg.3508, 471874.6.peg.3509, 471874.6.peg.3282, 471874.6.peg.3311, 471874.6.peg.49, 471874.6.peg.3530, 471874.6.peg.369, 471874.6.peg.726, 471874.6.peg.387, 471874.6.peg.429, 471874.6.peg.115, 471874.6.peg.116, 471874.6.peg.131, 471874.6.peg.1433, 471874.6.peg.1436, 471874.6.peg.1437, 471874.6.peg.1438, 471874.6.peg.1439, 471874.6.peg.1498, 471874.6.peg.1605, 471874.6.peg.1614, 471874.6.peg.188, 471874.6.peg.2119, 471874.6.peg.2328, 471874.6.peg.2354, 471874.6.peg.2455, 471874.6.peg.246, 471874.6.peg.2643, 471874.6.peg.2875, 471874.6.peg.3032, 471874.6.peg.3033, 471874.6.peg.3094, 471874.6.peg.3095, 471874.6.peg.3146, 471874.6.peg.3147, 471874.6.peg.3156, 471874.6.peg.3200, 471874.6.peg.3201, 471874.6.peg.3310, 471874.6.peg.3383, 471874.6.peg.3384, 471874.6.peg.3385, 471874.6.peg.3429, 471874.6.peg.3432, 471874.6.peg.3529, 471874.6.peg.3595, 471874.6.peg.3596, 471874.6.peg.3945, 471874.6.peg.3951, 471874.6.peg.3953, 471874.6.peg.3954, 471874.6.peg.3955, 471874.6.peg.3956, 471874.6.peg.3958, 471874.6.peg.3959, 471874.6.peg.3960, 471874.6.peg.3961, 471874.6.peg.3962, 471874.6.peg.3963, 471874.6.peg.3964, 471874.6.peg.3965, 471874.6.peg.3966, 471874.6.peg.3967, 471874.6.peg.3968, 471874.6.peg.3969, 471874.6.peg.3970, 471874.6.peg.3971, 471874.6.peg.3972, 471874.6.peg.3973, 471874.6.peg.3974, 471874.6.peg.3975, 471874.6.peg.3976, 471874.6.peg.3977, 471874.6.peg.3978, 471874.6.peg.4075, 471874.6.peg.4078, 471874.6.peg.416, 471874.6.peg.426, 471874.6.peg.444, 471874.6.peg.728, 471874.6.peg.84, 471874.6.peg.86, 471874.6.peg.87, 471874.6.peg.880, 471874.6.peg.955, 471874.6.peg.999, 471874.6.peg.127, 471874.6.peg.2293, 471874.6.peg.2396, 471874.6.peg.3157, 471874.6.peg.3227, 471874.6.peg.3386, 471874.6.peg.3387, 471874.6.peg.3430, 471874.6.peg.3524, 471874.6.peg.3531, 471874.6.peg.3952

Subsystem: Exchange/demand reaction